Biosynthesis of amino acids - Metamycoplasma hominis ATCC 27545
KEGG pathway mhom01230
Organism: Metamycoplasma hominis ATCC 27545 (Prokaryotes > Bacteria > Mycoplasmatota > Metamycoplasma)
The steps and any description are KEGG's general ones. This genome's genes are matched to them by orthology.
Class: Pathway map

This map presents a modular architecture of the biosynthesis pathways of twenty amino acids, which may be viewed as consisting of the core part and its extensions. The core part is the KEGG module for conversion of three-carbon compounds from glyceraldehyde-3P to pyruvate, together with the pathways around serine and glycine. This KEGG module is the most conserved one in the KEGG MODULE database and is found in almost all the completely sequenced genomes. The extensions are the pathways containing the reaction modules RM001, RM033, RM032, and RM002 for biosynthesis of branched-chain amino acids (left) and basic amino acids (bottom), and the pathways for biosynthesis of histidine and aromatic amino acids (top right). It is interesting to note that the so-called essential amino acids that cannot be synthesized in human and other organisms generally appear in these extensions. Furthermore, the bottom extension of basic amino acids appears to be most divergent containing multiple pathways for lysine biosynthesis and multiple gene sets for arginine biosynthesis.

## Glycolysis, core module involving three-carbon compounds (module M00002, complete in this genome)
1. Glycerone phosphate <=> D-Glyceraldehyde 3-phosphate. D-Glyceraldehyde 3-phosphate <=> Glycerone phosphate (R01015, EC 5.3.1.1). Catalysed by triosephosphate isomerase (TIM): tpiA (MLBD4_01395).
2. D-Glyceraldehyde 3-phosphate <=> 3-Phospho-D-glyceroyl phosphate. D-Glyceraldehyde 3-phosphate + Orthophosphate + NAD+ <=> 3-Phospho-D-glyceroyl phosphate + NADH + H+ (R01061, EC 1.2.1.12). Catalysed by glyceraldehyde 3-phosphate dehydrogenase (phosphorylating): gap (MLBD4_02985).
3. 3-Phospho-D-glyceroyl phosphate <=> 3-Phospho-D-glycerate. ATP + 3-Phospho-D-glycerate <=> ADP + 3-Phospho-D-glyceroyl phosphate (R01512, EC 2.7.2.3). Catalysed by phosphoglycerate kinase: pgk (MLBD4_00245).
4. 3-Phospho-D-glycerate <=> 2-Phospho-D-glycerate. 2-Phospho-D-glycerate <=> 3-Phospho-D-glycerate (R01518, EC 5.4.2.12). Catalysed by 2,3-bisphosphoglycerate-independent phosphoglycerate mutase: gpmI (MLBD4_02245).
5. 2-Phospho-D-glycerate <=> Phosphoenolpyruvate. 2-Phospho-D-glycerate <=> Phosphoenolpyruvate + H2O (R00658, EC 4.2.1.11). Catalysed by enolase 1/2/3: eno (MLBD4_00480).
6. Phosphoenolpyruvate => Pyruvate. ATP + Pyruvate <=> ADP + Phosphoenolpyruvate (R00200, EC 2.7.1.40). Catalysed by pyruvate kinase: pyk (MLBD4_02460).

## Pentose phosphate pathway, non-oxidative phase, fructose-6P => ribose-5P (module M00007, partly present)
1. D-Fructose 6-phosphate + D-Glyceraldehyde 3-phosphate <=> D-Erythrose 4-phosphate + D-Xylulose 5-phosphate (R01067, EC 2.2.1.1). Catalysed by transketolase: tkt (MLBD4_01000).
2. D-Erythrose 4-phosphate + D-Fructose 6-phosphate <=> Sedoheptulose 7-phosphate + D-Glyceraldehyde 3-phosphate. Reaction R08575. No gene is listed for this step.
3. Sedoheptulose 7-phosphate + D-Glyceraldehyde 3-phosphate <=> D-Ribose 5-phosphate + D-Xylulose 5-phosphate (R01641, EC 2.2.1.1). Catalysed by transketolase: tkt.
4. D-Xylulose 5-phosphate <=> D-Ribulose 5-phosphate. D-Ribulose 5-phosphate <=> D-Xylulose 5-phosphate (R01529, EC 5.1.3.1). Catalysed by ribulose-phosphate 3-epimerase: rpe (MLBD4_02855).
5. D-Ribulose 5-phosphate <=> D-Ribose 5-phosphate. D-Ribose 5-phosphate <=> D-Ribulose 5-phosphate (R01056, EC 5.3.1.6). Catalysed by ribose 5-phosphate isomerase B: rpiB (MLBD4_02280).

## Further reactions
* N-Succinyl-LL-2,6-diaminoheptanedioate => LL-2,6-Diaminoheptanedioate. N-Succinyl-LL-2,6-diaminoheptanedioate + H2O <=> Succinate + LL-2,6-Diaminoheptanedioate (R02734, EC 3.5.1.18). Catalysed by succinyl-diaminopimelate desuccinylase: MLBD4_02955.
* L-Methionine => S-Adenosyl-L-methionine. Orthophosphate + Diphosphate + S-Adenosyl-L-methionine <=> ATP + L-Methionine + H2O (R00177, EC 2.5.1.6). Catalysed by S-adenosylmethionine synthetase: metK (MLBD4_02150).
* S-Adenosyl-L-homocysteine => S-Ribosyl-L-homocysteine. S-Adenosyl-L-homocysteine + H2O <=> S-Ribosyl-L-homocysteine + Adenine (R00194, EC 3.2.2.9). Catalysed by adenosylhomocysteine nucleosidase: mtnN (MLBD4_00055).
* Carbamoyl phosphate + L-Ornithine => L-Citrulline. Carbamoyl phosphate + L-Ornithine <=> Orthophosphate + L-Citrulline (R01398, EC 2.1.3.3). Catalysed by ornithine carbamoyltransferase: arcB (MLBD4_00320).
* D-Fructose 1,6-bisphosphate <=> D-Glyceraldehyde 3-phosphate. D-Fructose 1,6-bisphosphate <=> Glycerone phosphate + D-Glyceraldehyde 3-phosphate (R01068, EC 4.1.2.13). Catalysed by fructose-bisphosphate aldolase, class II: fba (MLBD4_00340).
* D-Ribose 5-phosphate => 5-Phospho-alpha-D-ribose 1-diphosphate. ATP + D-Ribose 5-phosphate <=> AMP + 5-Phospho-alpha-D-ribose 1-diphosphate (R01049, EC 2.7.6.1). Catalysed by ribose-phosphate pyrophosphokinase: prs (MLBD4_02095).
* L-Aspartate => L-Asparagine. ATP + L-Aspartate + Ammonia <=> AMP + Diphosphate + L-Asparagine (R00483, EC 6.3.1.1). Catalysed by aspartate--ammonia ligase: asnA (MLBD4_02155).
* Glycine <=> L-Serine. 5,10-Methylenetetrahydrofolate + Glycine + H2O <=> Tetrahydrofolate + L-Serine (R00945, EC 2.1.2.1). Catalysed by glycine hydroxymethyltransferase: glyA (MLBD4_02770).

## Modules complete in this genome
* Glycolysis, core module involving three-carbon compounds (M00002)
* PRPP biosynthesis, ribose-5P => PRPP (M00005)
